One subsystem of 712888.0 (lanl/friendlyNets), a genome-scale metabolic model of Actinobaculum sp. oral taxon 183: 3 reactions and 3 genes.
The model file names no subsystems; reactions are grouped by the subsystem or pathway that their identifiers have in BiGG, VMH, KEGG or MetaCyc, so a group may be only a fragment of its pathway.

1. ATP:D-tagatose-6-phosphate 1-phosphotransferase, EC 2.7.1.11, 2.7.1.144, 2.7.1.56
   D-Tagatose 6-phosphate + ATP → D-Tagatose 1,6-biphosphate + ADP + H+  (cytosol)
   Genes: ERH17514.1

2. UDPglucose 4-epimerase, EC 5.1.3.2
   UDP-glucose ⇌ UDP-galactose  (cytosol)
   Genes: ERH16859.1

3. sucrose glucohydrolase, EC 3.2.1.10, 3.2.1.20, 3.2.1.48
   Sucrose + H2O → D-Glucose + D-Fructose  (cytosol)
   Genes: ERH14892.1

Subsystem: Galactose metabolism